A KEGG organism pathway
Organism: Sturnus vulgaris (common starling) (Eukaryotes > Animals > Birds > Passeriformes)
Derived from the reference map by orthology, which does not show that the pathway is active here.

Reaction sequence 1
Step 1: beta-D-Glucose 6-phosphate <=> D-Glucono-1,5-lactone 6-phosphate. beta-D-Glucose 6-phosphate + NADP+ <=> D-Glucono-1,5-lactone 6-phosphate + NADPH + H+ (R02736, EC 1.1.1.363, 1.1.1.49). Catalysed by glucose-6-phosphate 1-dehydrogenase: G6PD (106863981). Alternatively: beta-D-Glucose 6-phosphate + NAD+ <=> D-Glucono-1,5-lactone 6-phosphate + NADH + H+ (R10907, EC 1.1.1.363). Catalysed by glucose-6-phosphate 1-dehydrogenase: G6PD.
Step 2: D-Glucono-1,5-lactone 6-phosphate <=> 6-Phospho-D-gluconate. D-Glucono-1,5-lactone 6-phosphate + H2O <=> 6-Phospho-D-gluconate (R02035, EC 3.1.1.31). Catalysed by 6-phosphogluconolactonase: PGLS (106864328).
Step 3: 6-Phospho-D-gluconate <=> D-Ribulose 5-phosphate. 6-Phospho-D-gluconate + NADP+ <=> D-Ribulose 5-phosphate + CO2 + NADPH + H+ (R01528, EC 1.1.1.44). Catalysed by 6-phosphogluconate dehydrogenase: PGD (106862704). Alternatively: 6-Phospho-D-gluconate + NAD+ <=> D-Ribulose 5-phosphate + CO2 + NADH + H+ (R10221, EC 1.1.1.343). Catalysed by 6-phosphogluconate dehydrogenase: PGD.
Step 4: D-Ribulose 5-phosphate <=> D-Xylulose 5-phosphate (R01529, EC 5.1.3.1). Catalysed by ribulose-phosphate 3-epimerase: RPE (106863942).
Step 5: From the product of step 3: D-Ribulose 5-phosphate <=> D-Ribose 5-phosphate. D-Ribose 5-phosphate <=> D-Ribulose 5-phosphate (R01056, EC 5.3.1.6). Catalysed by ribose 5-phosphate isomerase A: RPIA (106853146).
Step 6: D-Ribose 5-phosphate + D-Xylulose 5-phosphate <=> Sedoheptulose 7-phosphate + D-Glyceraldehyde 3-phosphate. Sedoheptulose 7-phosphate + D-Glyceraldehyde 3-phosphate <=> D-Ribose 5-phosphate + D-Xylulose 5-phosphate (R01641, EC 2.2.1.1). Catalysed by transketolase: TKT (106849166).
Step 7: Sedoheptulose 7-phosphate + D-Glyceraldehyde 3-phosphate <=> D-Erythrose 4-phosphate + D-Fructose 6-phosphate (R08575, EC 2.2.1.2). Catalysed by transaldolase: TALDO1 (106853218).
Step 8: D-Erythrose 4-phosphate + D-Xylulose 5-phosphate <=> D-Fructose 6-phosphate + D-Glyceraldehyde 3-phosphate. D-Fructose 6-phosphate + D-Glyceraldehyde 3-phosphate <=> D-Erythrose 4-phosphate + D-Xylulose 5-phosphate (R01067, EC 2.2.1.1). Catalysed by transketolase: TKT.
Step 9: D-Fructose 6-phosphate <=> alpha-D-Glucose 6-phosphate. alpha-D-Glucose 6-phosphate <=> D-Fructose 6-phosphate (R13199, EC 5.3.1.9). Catalysed by glucose-6-phosphate isomerase: GPI (106856463).
Step 10: alpha-D-Glucose 6-phosphate <=> beta-D-Glucose 6-phosphate (R02739, EC 5.3.1.9). Catalysed by glucose-6-phosphate isomerase: GPI.

Reaction sequence 2 (genes listed for only part of it)
Step 1: CO2 + D-Ribulose 1,5-bisphosphate <=> 3-Phospho-D-glycerate. Reaction R00024. No gene is listed for this step.
Step 2: 3-Phospho-D-glycerate <=> 3-Phospho-D-glyceroyl phosphate. ATP + 3-Phospho-D-glycerate <=> ADP + 3-Phospho-D-glyceroyl phosphate (R01512, EC 2.7.2.3). Catalysed by phosphoglycerate kinase: PGK1 (106853747).
Step 3: 3-Phospho-D-glyceroyl phosphate <=> D-Glyceraldehyde 3-phosphate. D-Glyceraldehyde 3-phosphate + Orthophosphate + NAD+ <=> 3-Phospho-D-glyceroyl phosphate + NADH + H+ (R01061, EC 1.2.1.12). Catalysed by glyceraldehyde 3-phosphate dehydrogenase (phosphorylating): GAPDH (106857853).
Step 4: D-Glyceraldehyde 3-phosphate <=> Glycerone phosphate (R01015, EC 5.3.1.1). Catalysed by triosephosphate isomerase (TIM): TPI1 (106857888).
Step 5: D-Glyceraldehyde 3-phosphate + Glycerone phosphate <=> D-Fructose 1,6-bisphosphate. D-Fructose 1,6-bisphosphate <=> Glycerone phosphate + D-Glyceraldehyde 3-phosphate (R01068, EC 4.1.2.13). Catalysed by fructose-bisphosphate aldolase, class I: ALDOC (106853331), 106857637, ALDOA (106864393).
Step 6: D-Fructose 1,6-bisphosphate <=> D-Fructose 6-phosphate. D-Fructose 1,6-bisphosphate + H2O <=> D-Fructose 6-phosphate + Orthophosphate (R00762, EC 3.1.3.11). Catalysed by fructose-1,6-bisphosphatase I: 106848876, 106848906.
Step 7: D-Fructose 6-phosphate + D-Glyceraldehyde 3-phosphate <=> D-Erythrose 4-phosphate + D-Xylulose 5-phosphate. Reaction R01067 (TKT), as in step 8 of reaction sequence 1.
Step 8: D-Erythrose 4-phosphate + Glycerone phosphate <=> Sedoheptulose 1,7-bisphosphate. Sedoheptulose 1,7-bisphosphate <=> Glycerone phosphate + D-Erythrose 4-phosphate (R01829, EC 4.1.2.13). Catalysed by fructose-bisphosphate aldolase, class I: ALDOC, 106857637, ALDOA.
Step 9: From the product of step 7: D-Erythrose 4-phosphate + D-Fructose 6-phosphate <=> Sedoheptulose 7-phosphate + D-Glyceraldehyde 3-phosphate. Reaction R08575 (TALDO1), as in step 7 of reaction sequence 1.
Step 10: From the product of step 8: Sedoheptulose 1,7-bisphosphate <=> Sedoheptulose 7-phosphate. Reaction R01845. No gene is listed for this step.
Step 11: Sedoheptulose 7-phosphate + D-Glyceraldehyde 3-phosphate <=> D-Ribose 5-phosphate + D-Xylulose 5-phosphate. Reaction R01641 (TKT), as in step 6 of reaction sequence 1.
Step 12: D-Ribose 5-phosphate <=> D-Ribulose 5-phosphate. Reaction R01056 (RPIA), as in step 5 of reaction sequence 1.
Step 13: From the product of step 11: D-Xylulose 5-phosphate <=> D-Ribulose 5-phosphate. Reaction R01529 (RPE), as in step 4 of reaction sequence 1.
Step 14: D-Ribulose 5-phosphate <=> D-Ribulose 1,5-bisphosphate. Reaction R01523. No gene is listed for this step.

Further reactions
Acetyl-CoA <=> Malonyl-CoA. ATP + Acetyl-CoA + HCO3- <=> ADP + Orthophosphate + Malonyl-CoA (R00742, EC 6.4.1.2). Catalysed by acetyl-CoA carboxylase / biotin carboxylase 2: ACACB (106852463); acetyl-CoA carboxylase / biotin carboxylase 1: ACACA (106856044).
3-Hydroxypropionyl-CoA <=> Propenoyl-CoA. 3-Hydroxypropionyl-CoA <=> Propenoyl-CoA + H2O (R03045, EC 4.2.1.17). Catalysed by enoyl-CoA hydratase: ECHS1 (106856737); enoyl-CoA hydratase / 3-hydroxyacyl-CoA dehydrogenase / 3,2-trans-enoyl-CoA isomerase: EHHADH (106849693); enoyl-CoA hydratase / long-chain 3-hydroxyacyl-CoA dehydrogenase: HADHA (106860387).
Propanoyl-CoA <=> (S)-Methylmalonyl-CoA. ATP + Propanoyl-CoA + HCO3- <=> ADP + Orthophosphate + (S)-Methylmalonyl-CoA (R01859, EC 6.4.1.3). Catalysed by propionyl-CoA carboxylase alpha subunit: PCCA (106851413); propionyl-CoA carboxylase beta subunit: PCCB (106849700).
(S)-Methylmalonyl-CoA <=> (R)-Methylmalonyl-CoA. (R)-Methylmalonyl-CoA <=> (S)-Methylmalonyl-CoA (R02765, EC 5.1.99.1). Catalysed by methylmalonyl-CoA/ethylmalonyl-CoA epimerase: MCEE (106851861).
(R)-Methylmalonyl-CoA <=> Succinyl-CoA (R00833, EC 5.4.99.2). Catalysed by methylmalonyl-CoA mutase: MMUT (106851156).
Succinate <=> Fumarate. Quinone + Succinate <=> Hydroquinone + Fumarate (R02164, EC 1.3.5.1). Catalysed by succinate dehydrogenase (ubiquinone) flavoprotein subunit: SDHA (106855667); succinate dehydrogenase (ubiquinone) iron-sulfur subunit: SDHB (106860552); succinate dehydrogenase (ubiquinone) cytochrome b560 subunit: SDHC (106862339); succinate dehydrogenase (ubiquinone) membrane anchor subunit: SDHD (106858124).
Fumarate <=> (S)-Malate. (S)-Malate <=> Fumarate + H2O (R01082, EC 4.2.1.2). Catalysed by fumarate hydratase, class II: FH (106855660).
Crotonoyl-CoA <=> (S)-3-Hydroxybutanoyl-CoA. (S)-3-Hydroxybutanoyl-CoA <=> Crotonoyl-CoA + H2O (R03026, EC 4.2.1.17). Catalysed by enoyl-CoA hydratase: ECHS1; enoyl-CoA hydratase / 3-hydroxyacyl-CoA dehydrogenase / 3,2-trans-enoyl-CoA isomerase: EHHADH; enoyl-CoA hydratase / long-chain 3-hydroxyacyl-CoA dehydrogenase: HADHA.
(S)-3-Hydroxybutanoyl-CoA <=> Acetoacetyl-CoA. (S)-3-Hydroxybutanoyl-CoA + NAD+ <=> Acetoacetyl-CoA + NADH + H+ (R01975, EC 1.1.1.35). Catalysed by 3-hydroxyacyl-CoA dehydrogenase: HADH (106854402); enoyl-CoA hydratase / 3-hydroxyacyl-CoA dehydrogenase / 3,2-trans-enoyl-CoA isomerase: EHHADH.
Acetoacetyl-CoA <=> Acetyl-CoA. 2 Acetyl-CoA <=> CoA + Acetoacetyl-CoA (R00238, EC 2.3.1.9). Catalysed by acetyl-CoA C-acetyltransferase: ACAT2 (106851881), ACAT1 (106854022).
Pyruvate <=> Oxaloacetate. ATP + Pyruvate + HCO3- <=> ADP + Orthophosphate + Oxaloacetate (R00344, EC 6.4.1.1). Catalysed by pyruvate carboxylase: PC (106863557).
Oxaloacetate <=> (S)-Malate. (S)-Malate + NAD+ <=> Oxaloacetate + NADH + H+ (R00342, EC 1.1.1.37). Catalysed by malate dehydrogenase: MDH1 (106861666); malate dehydrogenase: MDH2 (106853346).
2-Oxoglutarate <=> Isocitrate. Isocitrate + NADP+ <=> 2-Oxoglutarate + CO2 + NADPH + H+ (R00267, EC 1.1.1.42). Catalysed by isocitrate dehydrogenase: IDH1 (106855540), IDH2 (106860130).
Isocitrate <=> cis-Aconitate. Isocitrate <=> cis-Aconitate + H2O (R01900, EC 4.2.1.3). Catalysed by aconitate hydratase: ACO2 (106856915), ACO1 (106860341).
cis-Aconitate <=> Citrate. Citrate <=> cis-Aconitate + H2O (R01325, EC 4.2.1.3). Catalysed by aconitate hydratase: ACO2, ACO1.
Citrate <=> Acetyl-CoA. ATP + Citrate + CoA <=> ADP + Orthophosphate + Acetyl-CoA + Oxaloacetate (R00352, EC 2.3.3.8). Catalysed by ATP citrate (pro-S)-lyase: ACLY (106858673).
(2S)-Ethylmalonyl-CoA <=> (2R)-Ethylmalonyl-CoA (R09979, EC 5.1.99.1). Catalysed by methylmalonyl-CoA/ethylmalonyl-CoA epimerase: MCEE.
Oxaloacetate + Acetyl-CoA <=> Citrate. Citrate + CoA <=> Acetyl-CoA + H2O + Oxaloacetate (R00351, EC 2.3.3.1). Catalysed by citrate synthase: CS (106863172).
Isocitrate <=> Oxalosuccinate. Isocitrate + NADP+ <=> Oxalosuccinate + NADPH + H+ (R01899, EC 1.1.1.42). Catalysed by isocitrate dehydrogenase: IDH1, IDH2.
Oxalosuccinate <=> 2-Oxoglutarate. Oxalosuccinate <=> 2-Oxoglutarate + CO2 (R00268, EC 1.1.1.42). Catalysed by isocitrate dehydrogenase: IDH1, IDH2.
2-Oxoglutarate <=> L-Glutamate. L-Glutamate + NADP+ + H2O <=> 2-Oxoglutarate + Ammonia + NADPH + H+ (R00248, EC 1.4.1.3). Catalysed by glutamate dehydrogenase (NAD(P)+): GLUD1 (106854209).
Glutaryl-CoA <=> Crotonoyl-CoA. Glutaryl-CoA + Electron-transferring flavoprotein <=> Crotonoyl-CoA + Reduced electron-transferring flavoprotein + CO2 (R02488, EC 1.3.8.6). Catalysed by glutaryl-CoA dehydrogenase: GCDH (106863015).
L-2-Aminoadipate <=> 2-Oxoadipate. L-2-Aminoadipate + 2-Oxoglutarate <=> 2-Oxoadipate + L-Glutamate (R01939, EC 2.6.1.39). Catalysed by kynurenine/2-aminoadipate aminotransferase: AADAT (106854546).
Glycine <=> L-Serine. 5,10-Methylenetetrahydrofolate + Glycine + H2O <=> Tetrahydrofolate + L-Serine (R00945, EC 2.1.2.1). Catalysed by glycine hydroxymethyltransferase: SHMT1 (106850140), SHMT2 (106863178).
L-Serine <=> Hydroxypyruvate. L-Serine + Glyoxylate <=> Hydroxypyruvate + Glycine (R00588, EC 2.6.1.45). Catalysed by alanine-glyoxylate transaminase / serine-glyoxylate transaminase / serine-pyruvate transaminase: AGXT (106849637).
Hydroxypyruvate <=> D-Glycerate. D-Glycerate + NAD+ <=> Hydroxypyruvate + NADH + H+ (R01388, EC 1.1.1.81). Catalysed by glyoxylate/hydroxypyruvate reductase: GRHPR (106861539).
D-Glycerate <=> 2-Phospho-D-glycerate. D-Glycerate + ATP <=> 2-Phospho-D-glycerate + ADP (R08572, EC 2.7.1.165). Catalysed by glycerate 2-kinase: GLYCTK (106849188).
2-Phospho-D-glycerate <=> Phosphoenolpyruvate. 2-Phospho-D-glycerate <=> Phosphoenolpyruvate + H2O (R00658, EC 4.2.1.11). Catalysed by enolase 1/2/3: ENO2 (106857827), ENO1 (106858875).
5-Carboxy-2-pentenoyl-CoA <=> (3S)-3-Hydroxyadipyl-CoA. 5-Carboxy-2-pentenoyl-CoA + H2O <=> (3S)-3-Hydroxyadipyl-CoA (R06942, EC 4.2.1.17). Catalysed by enoyl-CoA hydratase: ECHS1; enoyl-CoA hydratase / 3-hydroxyacyl-CoA dehydrogenase / 3,2-trans-enoyl-CoA isomerase: EHHADH; enoyl-CoA hydratase / long-chain 3-hydroxyacyl-CoA dehydrogenase: HADHA.
(3S)-3-Hydroxyadipyl-CoA <=> 3-Oxoadipyl-CoA. (3S)-3-Hydroxyadipyl-CoA + NAD+ <=> 3-Oxoadipyl-CoA + NADH + H+ (R06941, EC 1.1.1.35). Catalysed by 3-hydroxyacyl-CoA dehydrogenase: HADH; enoyl-CoA hydratase / 3-hydroxyacyl-CoA dehydrogenase / 3,2-trans-enoyl-CoA isomerase: EHHADH.
Oxaloacetate <=> L-Aspartate. L-Aspartate + 2-Oxoglutarate <=> Oxaloacetate + L-Glutamate (R00355, EC 2.6.1.1). Catalysed by aspartate aminotransferase, cytoplasmic: GOT1 (106859010); aspartate aminotransferase, mitochondrial: GOT2 (106855802).
Pyruvate <=> L-Alanine. L-Alanine + 2-Oxoglutarate <=> Pyruvate + L-Glutamate (R00258, EC 2.6.1.2). Catalysed by alanine transaminase: GPT2 (106856809).
Acetate <=> Acetyl-CoA. ATP + Acetate + CoA <=> AMP + Diphosphate + Acetyl-CoA (R00235, EC 6.2.1.1). Catalysed by acetyl-CoA synthetase: ACSS2 (106853059), 106861770, ACSS1 (106862736).
Formate + Tetrahydrofolate <=> 10-Formyltetrahydrofolate. Tetrahydrofolate + Formate + ATP <=> ADP + Orthophosphate + 10-Formyltetrahydrofolate (R00943, EC 6.3.4.3). Catalysed by methylenetetrahydrofolate dehydrogenase (NADP+) / methenyltetrahydrofolate cyclohydrolase / formyltetrahydrofolate synthetase: MTHFD1 (106850203).
10-Formyltetrahydrofolate <=> 5,10-Methenyltetrahydrofolate. 5,10-Methenyltetrahydrofolate + H2O <=> 10-Formyltetrahydrofolate + H+ (R01655, EC 3.5.4.9). Catalysed by methylenetetrahydrofolate dehydrogenase (NADP+) / methenyltetrahydrofolate cyclohydrolase / formyltetrahydrofolate synthetase: MTHFD1.
5,10-Methenyltetrahydrofolate <=> 5,10-Methylenetetrahydrofolate. 5,10-Methylenetetrahydrofolate + NADP+ <=> 5,10-Methenyltetrahydrofolate + NADPH (R01220, EC 1.5.1.5). Catalysed by methylenetetrahydrofolate dehydrogenase (NADP+) / methenyltetrahydrofolate cyclohydrolase / formyltetrahydrofolate synthetase: MTHFD1.
(2R)-3-Sulfolactate <=> 3-Sulfopyruvate. (2R)-3-Sulfolactate + NAD+ <=> 3-Sulfopyruvate + NADH + H+ (R07136, EC 1.1.1.37). Catalysed by malate dehydrogenase: MDH1; malate dehydrogenase: MDH2.
3-Oxopropanoate <=> Acetyl-CoA. 3-Oxopropanoate + CoA + NAD+ <=> Acetyl-CoA + CO2 + NADH + H+ (R00705, EC 1.2.1.18, 1.2.1.27). Catalysed by malonate-semialdehyde dehydrogenase (acetylating) / methylmalonate-semialdehyde dehydrogenase: ALDH6A1 (106861804).
3-Oxopropanoate <=> Acetyl-CoA. 3-Oxopropanoate + CoA + NADP+ <=> Acetyl-CoA + CO2 + NADPH + H+ (R00706, EC 1.2.1.18). Catalysed by malonate-semialdehyde dehydrogenase (acetylating) / methylmalonate-semialdehyde dehydrogenase: ALDH6A1.
Glycerone <=> Glycerone phosphate. ATP + Glycerone <=> ADP + Glycerone phosphate (R01011, EC 2.7.1.29). Catalysed by triose/dihydroxyacetone kinase / FAD-AMP lyase (cyclizing): TKFC (106854673).
D-Fructose 6-phosphate <=> D-Fructose 1,6-bisphosphate. ATP + D-Fructose 6-phosphate <=> ADP + D-Fructose 1,6-bisphosphate (R00756, EC 2.7.1.11). Catalysed by 6-phosphofructokinase 1: PFKL (106849678), PFKP (106850728), PFKM (106863611).
(S)-Malate <=> Pyruvate + CO2. (S)-Malate + NADP+ <=> Pyruvate + CO2 + NADPH + H+ (R00216, EC 1.1.1.40). Catalysed by malate dehydrogenase (oxaloacetate-decarboxylating)(NADP+): ME3 (106852849), ME1 (106854099).
Sulfate <=> Adenylyl sulfate. ATP + Sulfate <=> Diphosphate + Adenylyl sulfate (R00529, EC 2.7.7.4). Catalysed by 3'-phosphoadenosine 5'-phosphosulfate synthase: PAPSS1 (106854412), PAPSS2 (106856710).
Adenylyl sulfate <=> 3'-Phosphoadenylyl sulfate. ATP + Adenylyl sulfate <=> ADP + 3'-Phosphoadenylyl sulfate (R00509, EC 2.7.1.25). Catalysed by 3'-phosphoadenosine 5'-phosphosulfate synthase: PAPSS1, PAPSS2.
Acetaldehyde <=> Acetate. Acetaldehyde + NAD+ + H2O <=> Acetate + NADH + H+ (R00710, EC 1.2.1.3). Catalysed by aldehyde dehydrogenase (NAD+): ALDH2 (106852355), ALDH3A2 (106853416); aldehyde dehydrogenase family 9 member A1: ALDH9A1 (106852270); aldehyde dehydrogenase family 7 member A1: ALDH7A1 (106852000).
Acetaldehyde <=> Acetate. Acetaldehyde + NADP+ + H2O <=> Acetate + NADPH + H+ (R00711, EC 1.2.1.5). Catalysed by aldehyde dehydrogenase (NAD(P)+): ALDH3B1 (106854813).
Ethylene oxide <=> Ethylene glycol. Ethylene oxide + H2O <=> Ethylene glycol (R05842, EC 3.3.2.10). Catalysed by soluble epoxide hydrolase / lipid-phosphate phosphatase: EPHX2 (106860378).
Glycolate <=> Glyoxylate. Glycolate + NADP+ <=> Glyoxylate + NADPH + H+ (R00465, EC 1.1.1.79). Catalysed by glyoxylate/hydroxypyruvate reductase: GRHPR.
Glycolate <=> Glyoxylate. Glycolate + Oxygen <=> Glyoxylate + Hydrogen peroxide (R00475, EC 1.1.3.15). Catalysed by (S)-2-hydroxy-acid oxidase: HAO2 (106857876), HAO1 (106865176).
Succinate <=> Succinyl-CoA. ITP + Succinate + CoA <=> IDP + Orthophosphate + Succinyl-CoA (R00727, EC 6.2.1.4). Catalysed by succinyl-CoA synthetase alpha subunit: SUCLG1 (106853145); succinyl-CoA synthetase beta subunit: SUCLA2 (106848714), SUCLG2 (106851403).
Fumarate + Acetoacetate <=> 4-Fumarylacetoacetate. Acetoacetate + Fumarate <=> 4-Fumarylacetoacetate + H2O (R01364, EC 3.7.1.2). Catalysed by fumarylacetoacetase: FAH (106859231).
Pyruvate <=> Phosphoenolpyruvate. ATP + Pyruvate <=> ADP + Phosphoenolpyruvate (R00200, EC 2.7.1.40). Catalysed by pyruvate kinase: PKM (106861067).
Pyruvate <=> Acetyl-CoA. Pyruvate + CoA + NAD+ <=> Acetyl-CoA + CO2 + NADH + H+ (R00209, EC 1.2.1.104). Catalysed by pyruvate dehydrogenase E1 component subunit alpha: PDHA1 (106852910); pyruvate dehydrogenase E1 component subunit beta: PDHB (106850306); dihydrolipoyl dehydrogenase: DLD (106848822); pyruvate dehydrogenase E2 component (dihydrolipoyllysine-residue acetyltransferase): DLAT (106858169).
Succinate semialdehyde <=> Succinate. Succinate semialdehyde + NAD+ + H2O <=> Succinate + NADH + H+ (R00713, EC 1.2.1.24). Catalysed by succinate-semialdehyde dehydrogenase: ALDH5A1 (106854147).
Oxaloacetate <=> Phosphoenolpyruvate. GTP + Oxaloacetate <=> GDP + Phosphoenolpyruvate + CO2 (R00431, EC 4.1.1.32). Catalysed by phosphoenolpyruvate carboxykinase (GTP): PCK1 (106851695).
Oxaloacetate <=> Phosphoenolpyruvate. ITP + Oxaloacetate <=> IDP + Phosphoenolpyruvate + CO2 (R00726, EC 4.1.1.32). Catalysed by phosphoenolpyruvate carboxykinase (GTP): PCK1.
L-Glutamate <=> 2-Oxoglutarate. L-Glutamate + NAD+ + H2O <=> 2-Oxoglutarate + Ammonia + NADH + H+ (R00243, EC 1.4.1.3). Catalysed by glutamate dehydrogenase (NAD(P)+): GLUD1.
2-Oxoglutarate <=> Succinyl-CoA. 2-Oxoglutarate + CoA + NAD+ <=> Succinyl-CoA + CO2 + NADH + H+ (R08549, EC 1.2.1.105). Catalysed by 2-oxoglutarate dehydrogenase E1 component: OGDHL (106854219), OGDH (106862401); dihydrolipoyl dehydrogenase: DLD; 2-oxoglutarate dehydrogenase E2 component (dihydrolipoamide succinyltransferase): DLST (106861715).
L-Glutamate <=> 4-Aminobutanoate. L-Glutamate <=> 4-Aminobutanoate + CO2 (R00261, EC 4.1.1.15). Catalysed by glutamate decarboxylase: GAD1 (106855450), GAD2 (106856681).
4-Aminobutanoate <=> Succinate semialdehyde. 4-Aminobutanoate + 2-Oxoglutarate <=> Succinate semialdehyde + L-Glutamate (R01648, EC 2.6.1.19). Catalysed by 4-aminobutyrate aminotransferase / (S)-3-amino-2-methylpropionate transaminase: ABAT (106864826).
L-Glutamate <=> L-Glutamyl-tRNA(Glu). tRNA(Glu) + L-Glutamate + ATP <=> L-Glutamyl-tRNA(Glu) + Diphosphate + AMP (R05578, EC 6.1.1.17). Catalysed by glutamyl-tRNA synthetase: EARS2 (106859283); bifunctional glutamyl/prolyl-tRNA synthetase: EPRS1 (106853573).
5-Aminolevulinate <=> Porphobilinogen. 2 5-Aminolevulinate <=> Porphobilinogen + 2 H2O (R00036, EC 4.2.1.24). Catalysed by porphobilinogen synthase: ALAD (106855953).
Porphobilinogen <=> Hydroxymethylbilane. 4 Porphobilinogen + H2O <=> Hydroxymethylbilane + 4 Ammonia (R00084, EC 2.5.1.61). Catalysed by hydroxymethylbilane synthase: HMBS (106863953).
Hydroxymethylbilane <=> Uroporphyrinogen III. Hydroxymethylbilane <=> Uroporphyrinogen III + H2O (R03165, EC 4.2.1.75). Catalysed by uroporphyrinogen-III synthase: UROS (106855175).
Isocitrate <=> 2-Oxoglutarate. Isocitrate + NAD+ <=> 2-Oxoglutarate + CO2 + NADH + H+ (R00709, EC 1.1.1.41). Catalysed by isocitrate dehydrogenase (NAD+): IDH3B (106853097), IDH3A (106854974), IDH3G (106863825).
3-Phospho-D-glycerate <=> 3-Phosphonooxypyruvate. 3-Phospho-D-glycerate + NAD+ <=> 3-Phosphonooxypyruvate + NADH + H+ (R01513, EC 1.1.1.95). Catalysed by D-3-phosphoglycerate dehydrogenase / 2-oxoglutarate reductase: PHGDH (106852302).
D-Ribose 5-phosphate <=> 5-Phospho-alpha-D-ribose 1-diphosphate. ATP + D-Ribose 5-phosphate <=> AMP + 5-Phospho-alpha-D-ribose 1-diphosphate (R01049, EC 2.7.6.1). Catalysed by ribose-phosphate pyrophosphokinase: PRPS2 (106852888), PRPS1 (106853727).
L-Pipecolate <=> (S)-2,3,4,5-Tetrahydropyridine-2-carboxylate. L-Pipecolate + Oxygen <=> (S)-2,3,4,5-Tetrahydropyridine-2-carboxylate + Hydrogen peroxide (R02204, EC 1.5.3.7). Catalysed by sarcosine oxidase / L-pipecolate oxidase: PIPOX (106853289).
L-2-Aminoadipate 6-semialdehyde <=> L-2-Aminoadipate. L-2-Aminoadipate 6-semialdehyde + NAD+ + H2O <=> L-2-Aminoadipate + NADH + H+ (R03102, EC 1.2.1.31). Catalysed by aldehyde dehydrogenase family 7 member A1: ALDH7A1.
L-2-Aminoadipate 6-semialdehyde <=> L-2-Aminoadipate. L-2-Aminoadipate 6-semialdehyde + NADP+ + H2O <=> L-2-Aminoadipate + NADPH + H+ (R03103, EC 1.2.1.31). Catalysed by aldehyde dehydrogenase family 7 member A1: ALDH7A1.
L-Serine <=> 5,10-Methylenetetrahydromethanopterin. L-Serine + 5,6,7,8-Tetrahydromethanopterin <=> 5,10-Methylenetetrahydromethanopterin + Glycine + H2O (R09099, EC 2.1.2.1). Catalysed by glycine hydroxymethyltransferase: SHMT1, SHMT2.
2-Phospho-D-glycerate <=> 3-Phospho-D-glycerate (R01518, EC 5.4.2.11). Catalysed by 2,3-bisphosphoglycerate-dependent phosphoglycerate mutase: PGAM1 (106859015); bisphosphoglycerate/phosphoglycerate mutase: BPGM (106849441).
alpha-D-Glucose 6-phosphate <=> beta-D-Fructose 6-phosphate (R02740, EC 5.3.1.9). Catalysed by glucose-6-phosphate isomerase: GPI.
Homogentisate <=> 4-Maleylacetoacetate. Homogentisate + Oxygen <=> 4-Maleylacetoacetate (R02519, EC 1.13.11.5). Catalysed by homogentisate 1,2-dioxygenase: HGD (106860833).
4-Maleylacetoacetate <=> 4-Fumarylacetoacetate (R03181, EC 5.2.1.2). Catalysed by maleylacetoacetate isomerase: GSTZ1 (106849295).
3-Fumarylpyruvate <=> Fumarate + Pyruvate. 3-Fumarylpyruvate + H2O <=> Fumarate + Pyruvate (R01085, EC 3.7.1.5). Catalysed by acylpyruvate hydrolase: FAHD1 (106859304).
Gentisate aldehyde <=> 2,5-Dihydroxybenzoate. 2,5-Dihydroxybenzoate + Hydrogen peroxide <=> Gentisate aldehyde + Oxygen + H2O (R02657, EC 1.2.3.1). Catalysed by aldehyde oxidase: AOX1 (106855101).
S-(Hydroxymethyl)glutathione <=> S-Formylglutathione. S-(Hydroxymethyl)glutathione + NAD+ <=> S-Formylglutathione + NADH + H+ (R06983, EC 1.1.1.284). Catalysed by S-(hydroxymethyl)glutathione dehydrogenase / alcohol dehydrogenase: 106852558.
S-Formylglutathione <=> Formate. S-Formylglutathione + H2O <=> Formate + Glutathione (R00527, EC 3.1.2.12). Catalysed by S-formylglutathione hydrolase: ESD (106848711).
5-Methyltetrahydrofolate <=> 5,10-Methylenetetrahydrofolate. 5-Methyltetrahydrofolate + NADP+ <=> 5,10-Methylenetetrahydrofolate + NADPH + H+ (R01224, EC 1.5.1.53). Catalysed by methylenetetrahydrofolate reductase (NADPH): MTHFR (106856415).
D-Gluconic acid <=> 6-Phospho-D-gluconate. ATP + D-Gluconic acid <=> ADP + 6-Phospho-D-gluconate (R01737, EC 2.7.1.12). Catalysed by gluconokinase: IDNK (106848865).
Xanthine <=> Urate. Xanthine + NAD+ + H2O <=> Urate + NADH + H+ (R02103, EC 1.17.1.4). Catalysed by xanthine dehydrogenase/oxidase: XDH (106853884).
Urate <=> 5-Hydroxyisourate. Urate + Oxygen + H2O <=> 5-Hydroxyisourate + Hydrogen peroxide (R02106, EC 1.7.3.3). Catalysed by urate oxidase: 106857431.
Ammonia <=> L-Glutamine. ATP + L-Glutamate + Ammonia <=> ADP + Orthophosphate + L-Glutamine (R00253, EC 6.3.1.2). Catalysed by glutamine synthetase: GLUL (106852282), 106855972.
1,3,7-Trimethyluric acid <=> 3,6,8-Trimethylallantoin. 1,3,7-Trimethyluric acid + Oxygen + 2 H2O <=> 3,6,8-Trimethylallantoin + CO2 + Hydrogen peroxide (R07981, EC 1.7.3.3). Catalysed by urate oxidase: 106857431.
3'-Phosphoadenylyl sulfate <=> Adenylyl sulfate. 3'-Phosphoadenylyl sulfate + H2O <=> Adenylyl sulfate + Orthophosphate (R00508, EC 3.1.3.7). Catalysed by 3'(2'), 5'-bisphosphate nucleotidase: BPNT1 (106853574); Golgi-resident PAP phosphatase: BPNT2 (106851263).
Sulfite <=> Sulfate. Sulfite + Oxygen + H2O <=> Sulfate + Hydrogen peroxide (R00533, EC 1.8.3.1). Catalysed by sulfite oxidase: SUOX (106864220).
Hydrogen sulfide <=> S-Sulfanylglutathione. Hydrogen sulfide + Glutathione + Quinone <=> S-Sulfanylglutathione + Hydroquinone (R11929, EC 1.8.5.8). Catalysed by eukaryotic sulfide quinone oxidoreductase: SQOR (106860063).
Methanethiol <=> Hydrogen sulfide. Methanethiol + Oxygen + H2O <=> Hydrogen sulfide + Formaldehyde + Hydrogen peroxide (R01851, EC 1.8.3.4). Catalysed by methanethiol oxidase: SELENBP1 (106863792), 106864625, 106864639.
Thiosulfate <=> Sulfite. Thiosulfate + Cyanide ion <=> Sulfite + Thiocyanate (R01931, EC 2.8.1.1). Catalysed by thiosulfate/3-mercaptopyruvate sulfurtransferase: MPST (106858522), TST (106858524).
Carbamoyl phosphate <=> Ammonia + CO2. 2 ATP + Ammonia + CO2 + H2O <=> 2 ADP + Orthophosphate + Carbamoyl phosphate (R00149, EC 6.3.4.16). Catalysed by carbamoyl-phosphate synthase (ammonia): CPS1 (106856551).
D-Glucose 1-phosphate <=> UDP-glucose. UTP + D-Glucose 1-phosphate <=> Diphosphate + UDP-glucose (R00289, EC 2.7.7.9). Catalysed by UTP--glucose-1-phosphate uridylyltransferase: UGP2 (106861662).
UDP-glucose <=> UDP-glucuronate. UDP-glucose + H2O + 2 NAD+ <=> UDP-glucuronate + 2 NADH + 2 H+ (R00286, EC 1.1.1.22). Catalysed by UDPglucose 6-dehydrogenase: UGDH (106850032).
O-Phospho-L-serine <=> L-Serine. O-Phospho-L-serine + H2O <=> L-Serine + Orthophosphate (R00582, EC 3.1.3.3). Catalysed by phosphoserine phosphatase: PSPH (106853406).
Ethanol <=> Acetaldehyde. Ethanol + NADP+ <=> Acetaldehyde + NADPH + H+ (R00746, EC 1.1.1.2). Catalysed by alcohol dehydrogenase (NADP+): AKR1A1 (106850611).
Ethanol <=> Acetaldehyde. Ethanol + NAD+ <=> Acetaldehyde + NADH + H+ (R00754, EC 1.1.1.1). Catalysed by S-(hydroxymethyl)glutathione dehydrogenase / alcohol dehydrogenase: 106852558.
D-Fructose <=> D-Fructose 1-phosphate. ATP + D-Fructose <=> ADP + D-Fructose 1-phosphate (R00866, EC 2.7.1.3). Catalysed by ketohexokinase: KHK (106860416).
D-Fructose 1-phosphate <=> Glycerone phosphate. D-Fructose 1-phosphate <=> Glycerone phosphate + D-Glyceraldehyde (R02568, EC 4.1.2.13). Catalysed by fructose-bisphosphate aldolase, class I: ALDOC, 106857637, ALDOA.
alpha-D-Glucose <=> beta-D-Glucose (R01602, EC 5.1.3.3). Catalysed by aldose 1-epimerase: GALM (106862264).
D-Glucono-1,5-lactone <=> D-Gluconic acid. D-Glucono-1,5-lactone + H2O <=> D-Gluconic acid (R01519, EC 3.1.1.17). Catalysed by gluconolactonase: 106863006, 106863017.
beta-D-Glucose <=> beta-D-Glucose 6-phosphate. ATP + beta-D-Glucose <=> ADP + beta-D-Glucose 6-phosphate (R01600, EC 2.7.1.1, 2.7.1.2). Catalysed by hexokinase: HK3 (106852928), 106857314, HK1 (106857319), 106862399; glucokinase: GCK (106862426).
beta-D-Glucose <=> beta-D-Glucose 6-phosphate. beta-D-Glucose + ADP <=> beta-D-Glucose 6-phosphate + AMP (R09086, EC 2.7.1.147). Catalysed by ADP-dependent glucokinase: ADPGK (106861070).
alpha-D-Glucose <=> alpha-D-Glucose 6-phosphate. ATP + alpha-D-Glucose <=> ADP + alpha-D-Glucose 6-phosphate (R01786, EC 2.7.1.1, 2.7.1.2). Catalysed by hexokinase: HK3, 106857314, HK1, 106862399; glucokinase: GCK.
alpha-D-Glucose <=> alpha-D-Glucose 6-phosphate. alpha-D-Glucose + ADP <=> alpha-D-Glucose 6-phosphate + AMP (R09085, EC 2.7.1.147). Catalysed by ADP-dependent glucokinase: ADPGK.
D-Glucose 1-phosphate <=> alpha-D-Glucose 6-phosphate (R00959, EC 5.4.2.2). Catalysed by phosphoglucomutase: PGM1 (106849725); phosphoglucomutase / phosphopentomutase: PGM2 (106850019).
Butanoyl-CoA <=> Crotonoyl-CoA. Butanoyl-CoA + FAD <=> FADH2 + Crotonoyl-CoA (R01175, EC 1.3.8.1). Catalysed by butyryl-CoA dehydrogenase: ACADS (106864910).
Benzoyl phosphate <=> Benzoate. Benzoyl phosphate + H2O <=> Benzoate + Orthophosphate (R01421, EC 3.6.1.7). Catalysed by acylphosphatase: ACYP1 (106861445), ACYP2 (106865214).
Pyridoxal <=> 4-Pyridoxate. Pyridoxal + Oxygen + H2O <=> 4-Pyridoxate + Hydrogen peroxide (R01709, EC 1.2.3.1). Catalysed by aldehyde oxidase: AOX1.
Pyridoxamine <=> Pyridoxal. Pyridoxamine + H2O + Oxygen <=> Pyridoxal + Ammonia + Hydrogen peroxide (R01710, EC 1.4.3.5). Catalysed by pyridoxamine 5'-phosphate oxidase: PNPO (106863498).
Pyridoxine <=> Pyridoxal. Pyridoxine + Oxygen <=> Pyridoxal + Hydrogen peroxide (R01711, EC 1.4.3.5). Catalysed by pyridoxamine 5'-phosphate oxidase: PNPO.
L-Threonine <=> Glycine. L-Threonine <=> Glycine + Acetaldehyde (R00751, EC 4.1.2.48). Catalysed by threonine aldolase: 106859953.
(S)-Lactate <=> Pyruvate. (S)-Lactate + NAD+ <=> Pyruvate + NADH + H+ (R00703, EC 1.1.1.27). Catalysed by L-lactate dehydrogenase: 106853201, LDHB (106856254).
epsilon-Caprolactone <=> 6-Hydroxyhexanoic acid. epsilon-Caprolactone + H2O <=> 6-Hydroxyhexanoic acid (R03751, EC 3.1.1.17). Catalysed by gluconolactonase: 106863006, 106863017.
6-Hydroxyhexanoic acid <=> Adipate semialdehyde. 6-Hydroxyhexanoic acid + NADP+ <=> Adipate semialdehyde + NADPH + H+ (R05231, EC 1.1.1.2). Catalysed by alcohol dehydrogenase (NADP+): AKR1A1.
3-Hydroxy-3-(4-methylpent-3-en-1-yl)glutaryl-CoA <=> 7-Methyl-3-oxo-6-octenoyl-CoA. 3-Hydroxy-3-(4-methylpent-3-en-1-yl)glutaryl-CoA <=> 7-Methyl-3-oxo-6-octenoyl-CoA + Acetate (R08090, EC 4.1.3.4). Catalysed by hydroxymethylglutaryl-CoA lyase: HMGCLL1 (106849083), HMGCL (106858763).
3-Hydroxy-5-methylhex-4-enoyl-CoA <=> 5-Methyl-3-oxo-4-hexenoyl-CoA. 3-Hydroxy-5-methylhex-4-enoyl-CoA + NAD+ <=> 5-Methyl-3-oxo-4-hexenoyl-CoA + NADH + H+ (R08094, EC 1.1.1.35). Catalysed by 3-hydroxyacyl-CoA dehydrogenase: HADH.
O-Phospho-L-serine <=> 3-Phosphonooxypyruvate. O-Phospho-L-serine + 2-Oxoglutarate <=> 3-Phosphonooxypyruvate + L-Glutamate (R04173, EC 2.6.1.52). Catalysed by phosphoserine aminotransferase: PSAT1 (106864905).
Protoanemonin <=> cis-Acetylacrylate. Protoanemonin + H2O <=> cis-Acetylacrylate (R05510, EC 3.1.1.45). Catalysed by carboxymethylenebutenolidase: CMBL (106850757), 106850781.
cis-4-Carboxymethylenebut-2-en-4-olide <=> 2-Maleylacetate. cis-4-Carboxymethylenebut-2-en-4-olide + H2O <=> 2-Maleylacetate (R03893, EC 3.1.1.45). Catalysed by carboxymethylenebutenolidase: CMBL, 106850781.
Chloroacetaldehyde <=> Chloroacetic acid. Chloroacetaldehyde + NAD+ + H2O <=> Chloroacetic acid + NADH + H+ (R05286, EC 1.2.1.3). Catalysed by aldehyde dehydrogenase (NAD+): ALDH2, ALDH3A2.
trans-3-Chloro-2-propene-1-ol <=> trans-3-Chloroallyl aldehyde. trans-3-Chloro-2-propene-1-ol + NAD+ <=> trans-3-Chloroallyl aldehyde + NADH + H+ (R05233, EC 1.1.1.1). Catalysed by S-(hydroxymethyl)glutathione dehydrogenase / alcohol dehydrogenase: 106852558.
trans-3-Chloroallyl aldehyde <=> trans-3-Chloroacrylic acid. trans-3-Chloroallyl aldehyde + H2O <=> trans-3-Chloroacrylic acid + 2 H+ (R05237, EC 1.2.1.3). Catalysed by aldehyde dehydrogenase (NAD+): ALDH2, ALDH3A2.
cis-3-Chloro-2-propene-1-ol <=> cis-3-Chloroallyl aldehyde. cis-3-Chloro-2-propene-1-ol + NAD+ <=> cis-3-Chloroallyl aldehyde + NADH + H+ (R05234, EC 1.1.1.1). Catalysed by S-(hydroxymethyl)glutathione dehydrogenase / alcohol dehydrogenase: 106852558.
cis-3-Chloroallyl aldehyde <=> cis-3-Chloroacrylic acid. cis-3-Chloroallyl aldehyde + H2O <=> cis-3-Chloroacrylic acid + 2 H+ (R05238, EC 1.2.1.3). Catalysed by aldehyde dehydrogenase (NAD+): ALDH2, ALDH3A2.
Phenylacetaldehyde <=> Phenylacetic acid. Phenylacetaldehyde + NAD+ + H2O <=> Phenylacetic acid + NADH + H+ (R02536, EC 1.2.1.5). Catalysed by aldehyde dehydrogenase (NAD(P)+): ALDH3B1.
Phenylacetaldehyde <=> Phenylacetic acid. Phenylacetaldehyde + NADP+ + H2O <=> Phenylacetic acid + NADPH + H+ (R02537, EC 1.2.1.5). Catalysed by aldehyde dehydrogenase (NAD(P)+): ALDH3B1.
cis-2-Chloro-4-carboxymethylenebut-2-en-1,4-olide <=> 2-Chloromaleylacetate. cis-2-Chloro-4-carboxymethylenebut-2-en-1,4-olide + H2O <=> 2-Chloromaleylacetate (R05511, EC 3.1.1.45). Catalysed by carboxymethylenebutenolidase: CMBL, 106850781.
trans-4-Carboxymethylenebut-2-en-4-olide <=> 2-Maleylacetate. trans-4-Carboxymethylenebut-2-en-4-olide + H2O <=> 2-Maleylacetate (R06838, EC 3.1.1.45). Catalysed by carboxymethylenebutenolidase: CMBL, 106850781.
2,5-Dichloro-carboxymethylenebut-2-en-4-olide <=> 2,5-Dichloro-4-oxohex-2-enedioate. 2,5-Dichloro-carboxymethylenebut-2-en-4-olide + H2O <=> 2,5-Dichloro-4-oxohex-2-enedioate (R06835, EC 3.1.1.45). Catalysed by carboxymethylenebutenolidase: CMBL, 106850781.
1-Hydroxymethylnaphthalene <=> 1-Naphthaldehyde. 1-Hydroxymethylnaphthalene + NAD+ <=> 1-Naphthaldehyde + NADH + H+ (R06917, EC 1.1.1.1). Catalysed by S-(hydroxymethyl)glutathione dehydrogenase / alcohol dehydrogenase: 106852558.
(2-Naphthyl)methanol <=> 2-Naphthaldehyde. (2-Naphthyl)methanol + NAD+ <=> 2-Naphthaldehyde + NADH + H+ (R06927, EC 1.1.1.1). Catalysed by S-(hydroxymethyl)glutathione dehydrogenase / alcohol dehydrogenase: 106852558.
2,4-Diamino-6-nitrotoluene <=> 4-Acetamido-2-amino-6-nitrotoluene. 2,4-Diamino-6-nitrotoluene + Acetyl-CoA <=> 4-Acetamido-2-amino-6-nitrotoluene + CoA (R08036, EC 2.3.1.5). Catalysed by arylamine N-acetyltransferase: 106852083, 106852084, NAT1 (106852085).
Citronellyl-CoA <=> Geranoyl-CoA. Citronellyl-CoA + Acceptor <=> Geranoyl-CoA + Reduced acceptor (R08089, EC 1.3.99.-). Catalysed by citronellyl-CoA dehydrogenase: 106852767.
5-Fluoromuconolactone <=> 2-Maleylacetate. 5-Fluoromuconolactone + H2O <=> 2-Maleylacetate + Hydrofluoric acid (R08120, EC 3.1.1.45). Catalysed by carboxymethylenebutenolidase: CMBL, 106850781.
4-Fluoromuconolactone <=> 2-Maleylacetate. 4-Fluoromuconolactone + H2O <=> 2-Maleylacetate + Hydrofluoric acid (R08121, EC 3.1.1.45). Catalysed by carboxymethylenebutenolidase: CMBL, 106850781.
2,3,5-Trichlorodienelactone <=> 2,3,5-Trichloromaleylacetate. 2,3,5-Trichlorodienelactone + H2O <=> 2,3,5-Trichloromaleylacetate (R09136, EC 3.1.1.45). Catalysed by carboxymethylenebutenolidase: CMBL, 106850781.
3-Chloro-2-methyldienelactone <=> 3-Chloro-2-methylmaleylacetate. 3-Chloro-2-methyldienelactone + H2O <=> 3-Chloro-2-methylmaleylacetate (R09220, EC 3.1.1.45). Catalysed by carboxymethylenebutenolidase: CMBL, 106850781.
2-Chloro-5-methyl-cis-dienelactone <=> 2-Chloro-5-methylmaleylacetate. 2-Chloro-5-methyl-cis-dienelactone + H2O <=> 2-Chloro-5-methylmaleylacetate (R09222, EC 3.1.1.45). Catalysed by carboxymethylenebutenolidase: CMBL, 106850781.

Other genes on the map
AMACR (106852725): alpha-methylacyl-CoA racemase isoform X1 [K01796; EC 5.1.99.4]
PDHX (106851522): dihydrolipoamide dehydrogenase-binding protein of pyruvate dehydrogenase complex [K13997]

This pathway is Microbial metabolism in diverse environments - Sturnus vulgaris (common starling).
KEGG pathway svg01120
Class: Pathway map

Modules complete in this genome
Pentose phosphate pathway (Pentose phosphate cycle) (M00004)
Pentose phosphate pathway, oxidative phase, glucose-6P => ribulose-5P (M00006)
Pentose phosphate pathway, non-oxidative phase, fructose-6P => ribose-5P (M00007)
